Glyoxylate and dicarboxylate metabolism in Capsella grandiflora
Subsystem of Capsella_grandiflora_SEED_model (dengxiao01/model_contorl), a genome-scale metabolic model of Capsella grandiflora. It holds 15 reactions and 22 genes.
The model file names no subsystems; reactions are grouped by the subsystem or pathway that their identifiers have in BiGG, VMH, KEGG or MetaCyc, so a group may be only a fragment of its pathway.

reaction | equation | compartment | EC | gene rule | PMID
rxn00006_c0: hydrogen-peroxide:hydrogen-peroxide oxidoreductase | 2 H2O2 -> 2 H2O + O2 | cytosol_0 | 1.11.1.21, 1.11.1.6 | Cagra.6160s0034.1 or Cagra.2350s0055.1 or Cagra.6160s0033.1 | -
rxn00006_x0: hydrogen-peroxide:hydrogen-peroxide oxidoreductase | 2 H2O2 -> 2 H2O + O2 | peroxisome_0 | 1.11.1.21, 1.11.1.6 | Cagra.6160s0034.1 or Cagra.2350s0055.1 or Cagra.6160s0033.1 | -
rxn00333_x0: Glycolate oxygen 2 oxidoreductase x0 | O2 + Glycolate -> H2O2 + Glyoxalate | peroxisome_0 | 1.1.3.15 | Cagra.1595s0036.1 or Cagra.0096s0002.1 or Cagra.3631s0009.1 or Cagra.1582s0026.1 | -
rxn15045_x0: isocitrate glyoxylate lyase succinate forming x0 | D-threo-Isocitric acid <-> Succinate + Glyoxalate | peroxisome_0 | 4.1.3.1 | Cagra.2622s0040.1 | -
rxn00371_c0: Formate:NAD+ oxidoreductase | NAD + Formate -> NADH + CO2 | cytosol_0 | 1.17.1.9, 1.2.1.2 | Cagra.5346s0001.1 or Cagra.3166s0081.1 | -
rxn00371_m0: Formate:NAD+ oxidoreductase | NAD + Formate -> NADH + CO2 | mitochondria_0 | 1.17.1.9, 1.2.1.2 | Cagra.5346s0001.1 or Cagra.3166s0081.1 | -
rxn00908_m0: glycine synthase | NAD + Glycine + Tetrahydrofolate -> NADH + CO2 + NH3 + 5-10-Methylenetetrahydrofolate | mitochondria_0 | 1.4.4.2, 1.8.1.4, 2.1.2.10 | Cagra.0568s0094.1 or (Cagra.4396s0030.1 or Cagra.10348s0003.1) or (Cagra.3997s0002.1 or Cagra.4093s0031.1) or (Cagra.0993s0045.1 or Cagra.0263s0010.1 or Cagra.7865s0010.1 or Cagra.0993s0021.1) | -
rxn00979_c0: glycolaldehyde:NAD+ oxidoreductase | H2O + NAD + Glycolaldehyde <-> NADH + 2 H+ + Glycolate | cytosol_0 | 1.2.1.21 | unknown gene | -
rxn00980_c0: 2-Phosphoglycolate phosphohydrolase | H2O + 2-Phosphoglycolate <-> Phosphate + Glycolate | cytosol_0 | 3.1.3.18 | Cagra.15822s0002.1 or Cagra.18326s0002.1 | -
rxn00980_n0: 2-Phosphoglycolate phosphohydrolase | H2O + 2-Phosphoglycolate <-> Phosphate + Glycolate | nucleus_0 | 3.1.3.18 | Cagra.15822s0002.1 or Cagra.18326s0002.1 | -
rxn02251_d0: D Ribulose 1 5 bisphosphate oxygenase d0 | O2 + D-Ribulose 1,5-bisphosphate -> 2 H+ + 3-Phosphoglycerate + 2-Phosphoglycolate | stroma_0 | 4.1.1.-, 4.1.1.39 | Cagra.3694s0005.1 | -
rxn00980_d0: 2-Phosphoglycolate phosphohydrolase | H2O + 2-Phosphoglycolate <-> Phosphate + Glycolate | stroma_0 | 3.1.3.18 | Cagra.15822s0002.1 or Cagra.18326s0002.1 | -
rxn00333_d0: Glycolate oxygen 2 oxidoreductase d0 | O2 + Glycolate -> H2O2 + Glyoxalate | stroma_0 | 1.1.3.15 | Cagra.1595s0036.1 or Cagra.0096s0002.1 or Cagra.3631s0009.1 or Cagra.1582s0026.1 | -
rxn02251_x0: D Ribulose 1 5 bisphosphate oxygenase x0 | O2 + D-Ribulose 1,5-bisphosphate -> 2 H+ + 3-Phosphoglycerate + 2-Phosphoglycolate | peroxisome_0 | 4.1.1.-, 4.1.1.39 | Cagra.3694s0005.1 | -
rxn15045_c0: isocitrate glyoxylate lyase succinate forming | D-threo-Isocitric acid <-> Succinate + Glyoxalate | cytosol_0 | 4.1.3.1 | Cagra.2622s0040.1 | -